Pathway: Pyrimidine metabolism - Sulfitobacter sp. OXR-159
KEGG pathway sulq00240
Organism: Sulfitobacter sp. OXR-159 (Prokaryotes > Bacteria > Alphaproteobacteria > Sulfitobacter)
Genes are placed on KEGG's reference pathway by orthology. The organism may not use every step.
Only part of this genome's gene assignments is listed here.
Class: Metabolism > Nucleotide metabolism

## Pyrimidine ribonucleotide biosynthesis, UMP => UDP/UTP,CDP/CTP (module M00052, partly present)
(1) UMP <=> UDP. ATP + UMP <=> ADP + UDP (R00158, EC 2.7.4.22). Catalysed by uridylate kinase: pyrH (T8A63_07755).
(2) UDP <=> UTP. ATP + UDP <=> ADP + UTP (R00156, EC 2.7.4.6). Catalysed by nucleoside-diphosphate kinase: ndk (T8A63_09340).
(3) UTP => CTP. Reaction R00571 or R00573.
(4) CTP <=> CDP. ATP + CDP <=> ADP + CTP (R00570, EC 2.7.4.6). Catalysed by nucleoside-diphosphate kinase: ndk.

## Further reactions
  Uracil <=> 5,6-Dihydrouracil. 5,6-Dihydrouracil + NAD+ <=> Uracil + NADH + H+ (R00977, EC 1.3.1.1). Catalysed by dihydropyrimidine dehydrogenase (NAD+) subunit PreA: preA (T8A63_15915).
  Thymine <=> (R)-5,6-Dihydrothymine. (R)-5,6-Dihydrothymine + NAD+ <=> Thymine + NADH + H+ (R11026, EC 1.3.1.1). Catalysed by dihydropyrimidine dehydrogenase (NAD+) subunit PreA: preA.
  L-Glutamine => Carbamoyl phosphate. 2 ATP + L-Glutamine + HCO3- + H2O <=> 2 ADP + Orthophosphate + L-Glutamate + Carbamoyl phosphate (R00575, EC 6.3.5.5). Catalysed by carbamoyl-phosphate synthase large subunit: carB (T8A63_03580); carbamoyl-phosphate synthase small subunit: carA (T8A63_05530).
  Orotate + 5-Phospho-alpha-D-ribose 1-diphosphate <=> Orotidine 5'-phosphate. Orotidine 5'-phosphate + Diphosphate <=> Orotate + 5-Phospho-alpha-D-ribose 1-diphosphate (R01870, EC 2.4.2.10). Catalysed by orotate phosphoribosyltransferase: T8A63_10045.
  dUDP <=> dUTP. ATP + dUDP <=> ADP + dUTP (R02331, EC 2.7.4.6). Catalysed by nucleoside-diphosphate kinase: ndk.
  dTMP => dTDP. ATP + dTMP <=> ADP + dTDP (R02094, EC 2.7.4.9). Catalysed by dTMP kinase: tmk (T8A63_11455).
  dTDP <=> dTTP. ATP + dTDP <=> ADP + dTTP (R02093, EC 2.7.4.6). Catalysed by nucleoside-diphosphate kinase: ndk.
  Uracil => UMP. UMP + Diphosphate <=> Uracil + 5-Phospho-alpha-D-ribose 1-diphosphate (R00966, EC 2.4.2.9). Catalysed by uracil phosphoribosyltransferase: upp (T8A63_03660).
  dUMP => dUDP. ATP + dUMP <=> ADP + dUDP (R02098, EC 2.7.4.9). Catalysed by dTMP kinase: tmk.
  dTTP => dTMP. dTTP + H2O <=> dTMP + Diphosphate (R11323, EC 3.6.1.9). Catalysed by nucleoside triphosphate diphosphatase: mazG (T8A63_09445).
  UTP => UMP. UTP + H2O <=> UMP + Diphosphate (R00662, EC 3.6.1.9). Catalysed by nucleoside triphosphate diphosphatase: mazG.
  CTP => CMP. CTP + H2O <=> CMP + Diphosphate (R00515, EC 3.6.1.9). Catalysed by nucleoside triphosphate diphosphatase: mazG.
  dCDP <=> dCTP. ATP + dCDP <=> ADP + dCTP (R02326, EC 2.7.4.6). Catalysed by nucleoside-diphosphate kinase: ndk.
  2'-Deoxy-5-hydroxymethylcytidine-5'-diphosphate => 2'-Deoxy-5-hydroxymethylcytidine-5'-triphosphate. 2'-Deoxy-5-hydroxymethylcytidine-5'-diphosphate + ATP <=> 2'-Deoxy-5-hydroxymethylcytidine-5'-triphosphate + ADP (R00139, EC 2.7.4.6). Catalysed by nucleoside-diphosphate kinase: ndk.
